Drug metabolism - cytochrome P450 in Streptococcus salivarius (metagenomic species pangenome msp_0380)
Subsystem of Gut microbiome atlas model msp_0380, a genome-scale metabolic model of Streptococcus salivarius (metagenomic species pangenome msp_0380). It holds 3 reactions.
The model file names no subsystems; reactions are grouped by the subsystem or pathway that their identifiers have in BiGG, VMH, KEGG or MetaCyc, so a group may be only a fragment of its pathway.

1. alcophosphamide:NAD+ oxidoreductase (rxn11809), EC 1.1.1.1
   NADH + H+ + Aldophosphamide <=> NAD + Alcophosphamide  (cytosol)

2. 2-phenyl-1,3-propanediol monocarbamate:NAD+ oxidoreductase (rxn11834), EC 1.1.1.1
   NADH + H+ + 3-Carbamoyl-2-phenylpropionaldehyde => NAD + 2-Phenyl-1,3-propanediol monocarbamate  (cytosol)

3. 4-hydroxy-5-phenyltetrahydro-1,3-oxazin-2-one:NAD+ oxidoreductase (rxn11838), EC 1.1.1.1
   NADH + H+ + 5-Phenyl-1,3-oxazinane-2,4-dione => NAD + 4-Hydroxy-5-phenyltetrahydro-1,3-oxazin-2-one  (cytosol)